Cardiolipin Biosynthesis CL(12:0/i-17:0/20:0/20:0) (PW270620)

Organism: Mus musculus
Category: Metabolic
Propagated by homology from PW196125

Summary
Cardiolipin (CL) is an important component of the inner mitochondrial membrane where it constitutes about 20% of the total lipid composition. It is essential for the optimal function of numerous enzymes that are involved in mitochondrial energy metabolism (Wikipedia). Cardiolipin biosynthesis occurs mainly in the mitochondria, but there also exists an alternative synthesis route for CDP-diacylglycerol that takes place in the endoplasmic reticulum. This second route may supplement this pathway. All membrane-localized enzymes are coloured dark green in the image. First, dihydroxyacetone phosphate (or glycerone phosphate) from glycolysis is used by the cytosolic enzyme glycerol-3-phosphate dehydrogenase [NAD(+)] to synthesize sn-glycerol 3-phosphate. Second, the mitochondrial outer membrane enzyme glycerol-3-phosphate acyltransferase esterifies an acyl-group to the sn-1 position of sn-glycerol 3-phosphate to form 1-acyl-sn-glycerol 3-phosphate (lysophosphatidic acid or LPA). Third, the enzyme 1-acyl-sn-glycerol-3-phosphate acyltransferase converts LPA into phosphatidic acid (PA or 1,2-diacyl-sn-glycerol 3-phosphate) by esterifying an acyl-group to the sn-2 position of the glycerol backbone. PA is then transferred to the inner mitochondrial membrane to continue cardiolipin synthesis. Fourth, magnesium-dependent phosphatidate cytidylyltransferase catalyzes the conversion of PA into CDP-diacylglycerol. Fifth, CDP-diacylglycerol--glycerol-3-phosphate 3-phosphatidyltransferase synthesizes phosphatidylglycerophosphate (PGP). Sixth, phosphatidylglycerophosphatase and protein-tyrosine phosphatase dephosphorylates PGP to form phosphatidylglycerol (PG). Last, cardiolipin synthase catalyzes the synthesis of cardiolipin by transferring a phosphatidyl group from a second CDP-diacylglycerol to PG. It requires a divalent metal cation cofactor.

Reactions among these elements
1. Dihydroxyacetone phosphate + NADH => Glycerol 3-phosphate + NAD; enzyme: Glycerol-3-phosphate dehydrogenase [NAD(+)], cytoplasmic (Gpd1)
2. Lauroyl-CoA + Glycerol 3-phosphate => Coenzyme A + LysoPA(12:0/0:0); enzyme: Glycerol-3-phosphate acyltransferase (Gpam), glycerol-3-phosphate acyltransferase

Proteins
Glycerol-3-phosphate dehydrogenase [NAD(+)], cytoplasmic (Gpd1, P13707); Glycerol-3-phosphate dehydrogenase [NAD(+)], cytoplasmic (Gpd1, Q5DTS5); 1-Acyl-sn-glycerol-3-phosphate acyltransferase epsilon (Agpat5, Q9D1E8); 1-acyl-sn-glycerol-3-phosphate acyltransferase epsilon (Agpat5, Q8CGN6); Phosphatidate cytidylyltransferase 2 (Cds2, Q99L43); Phosphatidate cytidylyltransferase 2 (Cds2, Q6NSU1); CDP-diacylglycerol--glycerol-3-phosphate 3-phosphatidyltransferase, mitochondrial (Pgs1, Q8BHF7); CDP-diacylglycerol--glycerol-3-phosphate 3-phosphatidyltransferase, mitochondrial (Pgs1, Q8R4R7); Phosphatidylglycerophosphatase and protein-tyrosine phosphatase 1 (Ptpmt1, Q66GT5); Phosphatidylglycerophosphatase and protein-tyrosine phosphatase 1 (Ptpmt1, Q9D622); Glycerol-3-phosphate acyltransferase; Cardiolipin synthase

Genes in the diagram
Gpam, Crls1

Metabolites
CDP-DG(20:0/20:0); Coenzyme A; Cytidine monophosphate; Cytidine triphosphate; Dihydroxyacetone phosphate; Glycerol 3-phosphate; Hydrogen Ion; Isoheptadecanoyl-CoA; Lauroyl-CoA; LysoPA(12:0/0:0); NAD; NADH; PG(16:0/16:0); Phosphate; Pyrophosphate; Water